AGORA2 Staphylococcus aureus M1193, a genome-scale metabolic model of Staphylococcus aureus M1193: subsystems with one or two reactions

Polycyclic aromatic hydrocarbon degradation
1. Salicylate hydroxylase (EC 1.14.13.1)
   1-Hydroxy-2-naphthoate + 2 H+ + NADH + O2 → 1,2-Naphthalenediol + CO2 + H2O + NAD+  (cytosol)
   Genes: I893_RS06200
2. salicylate,NADH:oxygen oxidoreductase (1-hydroxylating, decarboxylating), EC 1.14.13.1
   H+ + NADH + O2 + Salicylic acid, o-Hydroxybenzoic acid → Catechol + CO2 + H2O + NAD+  (cytosol)
   Genes: I893_RS06200

Benzoate degradation
1. 4-oxalocrotonate tautomerase, EC 5.3.2.6
   2-Hydroxymuconate ⇌ 4-Oxalocrotonate  (cytosol)
   Genes: I893_RS14715

Vitamin B6 metabolism
1. 4-Hydroxy-L-threonine synthase, EC 4.2.3.1
   H2O + O-Phospho-4-hydroxy-L-threonine → 4-Hydroxy-L-threonine + phosphate  (cytosol)
   Genes: I893_RS14555
2. Pyridoxine biosynthesis glutamine amidotransferase, EC 2.4.2.-
   Glyceraldehyde 3-phosphate + L-glutamine + D-ribulose 5-phosphate(2-) → L-glutamate + 3 H2O + H+ + phosphate + Pyridoxal 5-phosphate  (cytosol)
   Genes: I893_RS10655 or I893_RS10650

Aminobenzoate degradation
1. 4-Nitrophenyl phosphate phosphohydrolase, EC 3.1.3.1, 3.1.3.2, 3.1.3.41
   4-nitrophenyl phosphate(2-) + H2O → H+ + phosphate + 4-Hydroxynitrobenzene, p-Nitrophenol  (cytosol)
   Genes: I893_RS07785
2. Acylamide aminohydrolase, EC 3.5.1.4
   Benzamide + H2O → benzoate + Ammonium  (cytosol)
   Genes: I893_RS04855

Methane metabolism
1. D-arabino-3-Hexulose 6-phosphate formaldehyde-lyase, EC 4.1.2.43
   formaldehyde + D-ribulose 5-phosphate(2-) ⇌ D-arabino-6-Phospho-hex-3-ulose  (cytosol)
   Genes: I893_RS10905
2. 6-phospho-3-hexuloisomerase, EC 5.3.1.27
   D-arabino-6-Phospho-hex-3-ulose ⇌ D-Fructose 6-phosphate  (cytosol)
   Genes: I893_RS10910

Oxidative phosphorylation
1. Cytochrome Cbb3 oxidase (Ubiquinol), EC 1.10.3.10
   4 H+ [cytosol] + 0.5 O2 [cytosol] + Ubiquinol-8 [cytosol] → H2O [cytosol] + 4 H+ [extracellular space] + Ubiquinone-8 [cytosol]
   Genes: 1303784.3.1836_10.peg or 1303784.3.1837_9.peg or 1303784.3.1838_11.peg or 1303784.3.1839_12.peg
2. Inorganic Diphosphatase, EC 3.6.1.1
   H2O + Diphosphate → H+ + 2 phosphate  (cytosol)
   Genes: I893_RS04425

tRNA Charging
1. glutamyl-tRNA reductase, EC 1.2.1.70
   L-Glutamyl-tRNA(Glu) + H+ + NADPH → L-Glutamate 1-semialdehyde + NADP+ + tRNA (Glu)  (cytosol)
   Genes: I893_RS16215
2. Glutamyl-tRNA synthetase, EC 6.1.1.17
   ATP + L-glutamate + tRNA (Glu) → AMP + L-Glutamyl-tRNA(Glu) + Diphosphate  (cytosol)
   Genes: I893_RS10695

Miscellaneous
1. Carboxylic Acid Dissociation, EC 4.2.1.1
   CO2 + H2O ⇌ H+ + Bicarbonate  (cytosol)

Selenoamino acid metabolism
1. Cystathionine Gamma-Lyase, EC 4.4.1.1
   H2O + selenomethionine ⇌ 2-Oxobutanoate + Methaneselenol + Ammonium  (cytosol)
   Genes: 1303784.3.1269.peg

Biosynthesis of siderophore group nonribosomal peptides
1. isochorismatase, EC 3.3.2.1
   H2O + Isochorismate → 2,3-Dihydro-2,3-dihydroxybenzoate + Pyruvate  (cytosol)
   Genes: I893_RS07875

Nitrogen metabolism
1. nitric oxide dioxygenase, EC 1.14.12.17
   NADH + 2 Nitric oxide + 2 O2 → H+ + NAD+ + 2 Nitrate  (cytosol)
   Genes: 1303784.3.1075_88.peg
2. nitric oxide dioxygenase, EC 1.14.12.17
   NADPH + 2 Nitric oxide + 2 O2 → H+ + NADP+ + 2 Nitrate  (cytosol)
   Genes: 1303784.3.1075_88.peg

Lipoate metabolism
1. RE1944, EC 2.3.1.65
   ATP + Lipoate ⇌ lipoyl-AMP(1-) + Diphosphate  (cytosol)
   Genes: I893_RS09760 or I893_RS13055

Sulfur metabolism
1. sulfite reductase (NADPH2), EC 1.8.1.2
   5 H+ + 3 NADPH + Sulfite → 3 H2O + Hydrogen sulfide + 3 NADP+  (cytosol)
   Genes: 1303784.3.753_15.peg
2. Thioredoxin reductase (EC 1.8.1.9)
   H+ + NADPH + Oxidized thioredoxin ⇌ NADP+ + Reduced thioredoxin  (cytosol)
   Genes: I893_RS15280 or I893_RS11855 or I893_RS06535

Others
1. Peptide-methionine thioredoxin-disulfide S-oxidoreductase
   H2O + Peptide-L-methionine + Oxidized thioredoxin ⇌ Peptide-L-methionine (R)-S-oxide + Reduced thioredoxin  (cytosol)
   Genes: I893_RS15015